One subsystem of AGORA2 Escherichia coli KTE85, a genome-scale metabolic model of Escherichia coli KTE85, version 2.01: 29 reactions and 39 genes.

reaction | equation | compartment | EC | gene rule | PMID
Methyltransferase | 5 Methyltetrahydropteroyltri L glutamate + S-Adenosyl-L-homocysteine + H+ <-> S-Adenosyl-L-methionine + Tetrahydropteroyltri L glutamate | cytosol | 2.1.1.- | WGO_RS03160 or WP_001540223.1 | -
S-adenosyl-L-methionine:S-adenosyl-L-methionine 3-amino-3-carboxypropyltransferase | 3 S-Adenosyl-L-methionine <-> 3 5-Methylthioadenosine + 4 H+ + Nicotianamine | cytosol | - | WGO_RS11050 | -
Adenosylhomocysteinase | S-Adenosyl-L-homocysteine + H2O <-> Adenosine + L-homocysteine | cytosol | 3.3.1.1 | WGO_RS03090 or WP_001540240.1 | -
Cystathionine Beta-Synthase | L-homocysteine + L-serine -> L-cystathionine + H2O | cytosol | 4.2.1.22 | 1169364.3.2595_5.peg or 1169364.3.2601_5.peg | -
cystathionine b-lyase | L-cystathionine + H2O -> L-homocysteine + Ammonium + Pyruvate | cytosol | 4.4.1.8 | 1169364.3.3221_18.peg | -
Methionine Synthase | 5-Methyltetrahydrofolate + L-homocysteine -> H+ + L-methionine + 5,6,7,8-Tetrahydrofolate | cytosol | 2.1.1.13 | 1169364.3.4364.peg | -
Methionine Adenosyltransferase | ATP + H2O + L-methionine -> S-Adenosyl-L-methionine + phosphate + Diphosphate | cytosol | 2.5.1.6 | WGO_RS01055 or WGO_RS07890 | -
methionine g lyase | H2O + L-methionine -> 2-Oxobutanoate + Methanethiol + Ammonium | cytosol | 4.4.1.11 | WGO_RS14085 | -
O-succinylhomoserine lyase (elimination), reversible | H2O + O-Succinyl-L-homoserine <-> 2-Oxobutanoate + H+ + Ammonium + Succinate | cytosol | 4.2.99.9 | WP_000197204.1 or WGO_RS02300 | -
O-succinylhomoserine lyase reversible | L-cysteine + O-Succinyl-L-homoserine <-> L-cystathionine + H+ + Succinate | cytosol | 4.2.99.9 | WP_000197204.1 or WGO_RS02300 | -
L-methionine methanethiol-lyase | L-methionine <-> 2-Aminobut-2-enoate + Methanethiol | cytosol | - | WGO_RS14085 | -
L-methionine-S-oxide reductase, reversible | L-Methionine Sulfoxide + Reduced thioredoxin <-> H2O + L-methionine + Oxidized thioredoxin | cytosol | 1.8.4.13, 1.8.4.14 | WGO_RS00360 | -
cysteine synthase (Thiosulfate) | O-Acetyl-L-serine + Reduced thioredoxin + thiosulfate(2-) <-> Acetate + L-cysteine + H+ + Sulfite + Oxidized thioredoxin | cytosol | 2.5.1.47 | WGO_RS11050 | -
Cysteine Desulfhydrase | L-cysteine + H2O -> Hydrogen sulfide + Ammonium + Pyruvate | cytosol | 4.4.1.1 | WGO_RS07395 or WP_001314161.1 | -
cysteine synthase | O-Acetyl-L-serine + Hydrogen sulfide -> Acetate + L-cysteine + H+ | cytosol | 2.5.1.47 | 1169364.3.2595_5.peg or 1169364.3.2601_5.peg | -
Cysteine Transaminase | 2-Oxoglutarate + L-cysteine <-> L-glutamate + 3-mercaptopyruvate | cytosol | 2.6.1.1, 2.6.1.3 | WP_000612054.1 | -
2-keto-4-methylthiobutyrate transamination | 2-keto-4-methylthiobutyrate + L-glutamate -> 2-Oxoglutarate + L-methionine | cytosol | 2.6.1.5, 2.6.1.57 | WGO_RS20995 | -
3-Mercaptopyruvate:Cyanide Sulfurtransferase | 3-mercaptopyruvate + Sulfite -> Pyruvate + thiosulfate(2-) | cytosol | 2.8.1.2 | WP_000951218.1 or WGO_RS20230 | -
3-sulfolactate bisulfite-lyase | 3-Sulfolactate <-> H+ + Pyruvate + Sulfite | cytosol | - | WP_001237802.1 or WGO_RS15590 | -
3-Mercaptolactate:NAD+ Oxidoreductase | 3-Mercaptolactate + NAD+ <-> H+ + 3-mercaptopyruvate + NADH | cytosol | 1.1.1.27 | WGO_RS04295 | -
3-Mercaptopyruvate Sulfurtransferase | hydrogen cyanide + 3-mercaptopyruvate -> H+ + Pyruvate + thiocyanate | cytosol | 2.8.1.2 | WGO_RS20230 or WP_000951218.1 | -
O-Acetyl-L-homoserine succinate-lyase (adding cysteine) | O-Acetyl-L-homoserine + L-cysteine -> Acetate + L-cystathionine + H+ | cytosol | 2.5.1.48 | 1169364.3.4287.peg | -
5 methyltetrahydropteroyltriglutamate homocysteine S methyltransferase | 5 Methyltetrahydropteroyltri L glutamate + L-homocysteine -> L-methionine + Tetrahydropteroyltri L glutamate | cytosol | 2.1.1.14 | 1169364.3.4104_18.peg | -
S-adenosylhomocysteine nucleosidase reversible | S-Adenosyl-L-homocysteine + H2O <-> Adenine + S-Ribosyl-L-homocysteine | cytosol | 3.2.2.9 | WGO_RS17205 and WGO_RS17205 | -
S-ribosylhomocysteine cleavage enzyme | S-Ribosyl-L-homocysteine -> 4,5-dihydroxy-2,3-pentanedione + L-homocysteine | cytosol | 4.4.1.21 | WP_001130208.1 or WGO_RS09200 | -
homoserine O-succinyltransferase | L-homoserine + Succinyl-CoA -> CoA + O-Succinyl-L-homoserine | cytosol | 2.3.1.46 | 1169364.3.4359.peg | -
RE3009C | Phosphoadenosine phosphosulfate + Reduced thioredoxin -> 2 H+ + adenosine 3,5-bismonophosphate(4-) + Sulfite + Oxidized thioredoxin | cytosol | - | (WGO_RS08840 and unknown gene) or WP_000526500.1 | -
Serine acetyltransferase (EC 2.3.1.30) | Acetyl-CoA + L-serine -> O-Acetyl-L-serine + CoA | cytosol | 2.3.1.30 | 1169364.3.274_4.peg or 1169364.3.3874_1.peg | -
L-Serine Ammonia-Lyase Ec:4.3.1.17 | L-serine -> Ammonium + Pyruvate | cytosol | 4.3.1.17 | WP_000624298.1 or WP_000622122.1 or ((WGO_RS14805 or WGO_RS06800 or WGO_RS08630) and (WGO_RS08630 or WGO_RS14805 or WGO_RS06800)) | -

Subsystem: Methionine and cysteine metabolism